Pathway: Degradation of aromatic compounds - Paracoccus tegillarcae
KEGG pathway paro01220
Organism: Paracoccus tegillarcae (Prokaryotes > Bacteria > Alphaproteobacteria > Paracoccus)
Derived from the reference map by orthology, which does not show that the pathway is active here.
Class: Pathway map

## Reactions
Catechol => 2-Hydroxymuconate semialdehyde. Catechol + Oxygen <=> 2-Hydroxymuconate semialdehyde (R00816, EC 1.13.11.2). Catalysed by catechol 2,3-dioxygenase: CUV01_15085.
4-Methylcatechol => 2-Hydroxy-5-methyl-cis,cis-muconic semialdehyde. 4-Methylcatechol + Oxygen <=> 2-Hydroxy-5-methyl-cis,cis-muconic semialdehyde (R05295, EC 1.13.11.2). Catalysed by catechol 2,3-dioxygenase: CUV01_15085.
trans-Cinnamate => cis-3-(3-Carboxyethenyl)-3,5-cyclohexadiene-1,2-diol. trans-Cinnamate + Oxygen + NADH + H+ <=> cis-3-(3-Carboxyethenyl)-3,5-cyclohexadiene-1,2-diol + NAD+ (R06783, EC 1.14.12.19). Catalysed by 3-phenylpropionate/trans-cinnamate dioxygenase ferredoxin reductase component: CUV01_03905.
trans-3-Hydroxycinnamate => trans-2,3-Dihydroxycinnamate. trans-3-Hydroxycinnamate + Oxygen + NADH + H+ <=> trans-2,3-Dihydroxycinnamate + H2O + NAD+ (R06787, EC 1.14.13.127). Catalysed by 3-(3-hydroxy-phenyl)propionate hydroxylase: CUV01_15405.
2-Hydroxy-5-carboxymethylmuconate semialdehyde => 5-Carboxymethyl-2-hydroxymuconate. 2-Hydroxy-5-carboxymethylmuconate semialdehyde + NAD+ + H2O <=> 5-Carboxymethyl-2-hydroxymuconate + NADH + H+ (R04418, EC 1.2.1.60). Catalysed by 5-carboxymethyl-2-hydroxymuconic-semialdehyde dehydrogenase: hpaE (CUV01_13305).
5-Carboxymethyl-2-hydroxymuconate <=> 5-Carboxy-2-oxohept-3-enedioate (R04379, EC 5.3.3.10). Catalysed by 5-carboxymethyl-2-hydroxymuconate isomerase: CUV01_13310.
2-Oxo-2,3-dihydrofuran-5-acetate => 3-Oxoadipate. 2-Oxo-2,3-dihydrofuran-5-acetate + H2O <=> 3-Oxoadipate (R02991, EC 3.1.1.24). Catalysed by 3-oxoadipate enol-lactonase: pcaD (CUV01_09790).
3,4-Dihydroxybenzoate => 3-Carboxy-cis,cis-muconate. 3,4-Dihydroxybenzoate + Oxygen <=> 3-Carboxy-cis,cis-muconate (R01631, EC 1.13.11.3). Catalysed by protocatechuate 3,4-dioxygenase, alpha subunit: pcaG (CUV01_11525); protocatechuate 3,4-dioxygenase, beta subunit: pcaH (CUV01_11530).
3-Carboxy-cis,cis-muconate => 2-Carboxy-2,5-dihydro-5-oxofuran-2-acetate. 2-Carboxy-2,5-dihydro-5-oxofuran-2-acetate <=> 3-Carboxy-cis,cis-muconate (R03307, EC 5.5.1.2). Catalysed by 3-carboxy-cis,cis-muconate cycloisomerase: CUV01_09780.
2-Carboxy-2,5-dihydro-5-oxofuran-2-acetate => 2-Oxo-2,3-dihydrofuran-5-acetate. 2-Carboxy-2,5-dihydro-5-oxofuran-2-acetate <=> 2-Oxo-2,3-dihydrofuran-5-acetate + CO2 (R03470, EC 4.1.1.44). Catalysed by 4-carboxymuconolactone decarboxylase: pcaC (CUV01_11535), CUV01_14890, CUV01_18025.
4-Hydroxybenzoate => 3,4-Dihydroxybenzoate. 4-Hydroxybenzoate + Oxygen + NADPH + H+ <=> 3,4-Dihydroxybenzoate + NADP+ + H2O (R01298, EC 1.14.13.2). Catalysed by p-hydroxybenzoate 3-monooxygenase: pobA (CUV01_04085), pobA (CUV01_09785).
2,3-Dihydroxytoluene => 2-Hydroxy-6-keto-2,4-heptadienoate. 2,3-Dihydroxytoluene + Oxygen <=> 2-Hydroxy-6-keto-2,4-heptadienoate (R04089, EC 1.13.11.2). Catalysed by catechol 2,3-dioxygenase: CUV01_15085.
epsilon-Caprolactone => 6-Hydroxyhexanoic acid. epsilon-Caprolactone + H2O <=> 6-Hydroxyhexanoic acid (R03751, EC 3.1.1.17). Catalysed by gluconolactonase: CUV01_09025.
3-Vinylcatechol => 2-Hydroxy-6-oxoocta-2,4,7-trienoate. 3-Vinylcatechol + Oxygen <=> 2-Hydroxy-6-oxoocta-2,4,7-trienoate (R05404, EC 1.13.11.2). Catalysed by catechol 2,3-dioxygenase: CUV01_15085.
3-(3-Hydroxyphenyl)propanoic acid => 3-(2,3-Dihydroxyphenyl)propanoate. 3-(3-Hydroxyphenyl)propanoic acid + Oxygen + NADH + H+ <=> 3-(2,3-Dihydroxyphenyl)propanoate + H2O + NAD+ (R06786, EC 1.14.13.127). Catalysed by 3-(3-hydroxy-phenyl)propionate hydroxylase: CUV01_15405.
Phenylpropanoate => cis-3-(Carboxy-ethyl)-3,5-cyclo-hexadiene-1,2-diol. Phenylpropanoate + Oxygen + NADH + H+ <=> cis-3-(Carboxy-ethyl)-3,5-cyclo-hexadiene-1,2-diol + NAD+ (R06782, EC 1.14.12.19). Catalysed by 3-phenylpropionate/trans-cinnamate dioxygenase ferredoxin reductase component: CUV01_03905.
1-Hydroxymethylnaphthalene => 1-Naphthaldehyde. 1-Hydroxymethylnaphthalene + NAD+ <=> 1-Naphthaldehyde + NADH + H+ (R06917, EC 1.1.1.1). Catalysed by S-(hydroxymethyl)glutathione dehydrogenase / alcohol dehydrogenase: CUV01_07515.
(2-Naphthyl)methanol => 2-Naphthaldehyde. (2-Naphthyl)methanol + NAD+ <=> 2-Naphthaldehyde + NADH + H+ (R06927, EC 1.1.1.1). Catalysed by S-(hydroxymethyl)glutathione dehydrogenase / alcohol dehydrogenase: CUV01_07515.
